# Cardiolipin Biosynthesis CL(18:1(11Z)/18:1(11Z)/18:1(11Z)/20:4(8Z,11Z,14Z,17Z)) (SMP0099555, PW100578)

Organism: Drosophila melanogaster
Category: Metabolite Pathway / Metabolic

## Summary
Cardiolipin (CL) is an important component of the inner mitochondrial membrane where it constitutes about 20% of the total lipid composition. It is essential for the optimal function of numerous enzymes that are involved in mitochondrial energy metabolism (Wikipedia). Cardiolipin biosynthesis occurs mainly in the mitochondria, but there also exists an alternative synthesis route for CDP-diacylglycerol that takes place in the endoplasmic reticulum. This second route may supplement this pathway. All membrane-localized enzymes are coloured dark green in the image. First, dihydroxyacetone phosphate (or glycerone phosphate) from glycolysis is used by the cytosolic enzyme glycerol-3-phosphate dehydrogenase [NAD(+)] to synthesize sn-glycerol 3-phosphate. Second, the mitochondrial outer membrane enzyme glycerol-3-phosphate acyltransferase esterifies an acyl-group to the sn-1 position of sn-glycerol 3-phosphate to form 1-acyl-sn-glycerol 3-phosphate (lysophosphatidic acid or LPA). Third, the enzyme 1-acyl-sn-glycerol-3-phosphate acyltransferase converts LPA into phosphatidic acid (PA or 1,2-diacyl-sn-glycerol 3-phosphate) by esterifying an acyl-group to the sn-2 position of the glycerol backbone. PA is then transferred to the inner mitochondrial membrane to continue cardiolipin synthesis. Fourth, magnesium-dependent phosphatidate cytidylyltransferase catalyzes the conversion of PA into CDP-diacylglycerol. Fifth, CDP-diacylglycerol--glycerol-3-phosphate 3-phosphatidyltransferase synthesizes phosphatidylglycerophosphate (PGP). Sixth, phosphatidylglycerophosphatase and protein-tyrosine phosphatase dephosphorylates PGP to form phosphatidylglycerol (PG). Last, cardiolipin synthase catalyzes the synthesis of cardiolipin by transferring a phosphatidyl group from a second CDP-diacylglycerol to PG. It requires a divalent metal cation cofactor.

## Proteins
Phosphatidate cytidylyltransferase (CdsA-RA, B6IDT4); BcDNA.GH07066 (mino, Q9Y137); 1-acyl-sn-glycerol-3-phosphate acyltransferase (Agpat1, Q9VYJ4); Glycerol-3-phosphate dehydrogenase [NAD(+)], cytoplasmic (Gpdh, Q9VML0); CDP-diacylglycerol--glycerol-3-phosphate 3-phosphatidyltransferase (PL D, Q9VE36); Phosphatidylglycerophosphatase and protein-tyrosine phosphatase 1 (PTPMT1, Q9VCI6); Probable cardiolipin synthase (CMP-forming) (CLS, Q9VBN4)

## Metabolites
CDP-DG(18:1(11Z)/18:1(11Z)); CDP-DG(18:1(11Z)/20:4(8Z,11Z,14Z,17Z)); CL(18:1(11Z)/18:1(11Z)/18:1(11Z)/20:4(8Z,11Z,14Z,17Z)); Coenzyme A; Cytidine monophosphate; Cytidine triphosphate; Dihydroxyacetone phosphate; Glycerol 3-phosphate; Hydrogen Ion; LPA(18:1(11Z)/0:0); NAD; NADH; PA(18:1(11Z)/18:1(11Z)); PG(18:1(11Z)/18:1(11Z)); PGP(18:1(11Z)/18:1(11Z)); Phosphate; Pyrophosphate; Water; cis-Vaccenoyl-CoA

## Reactions and transport
1. NADH + Dihydroxyacetone phosphate + Hydrogen Ion => NAD + Glycerol 3-phosphate; catalysed by Glycerol-3-phosphate dehydrogenase [NAD(+)], cytoplasmic (Gpdh)
2. Glycerol 3-phosphate + cis-Vaccenoyl-CoA => Coenzyme A + LPA(18:1(11Z)/0:0); catalysed by BcDNA.GH07066 (mino)
3. LPA(18:1(11Z)/0:0) + cis-Vaccenoyl-CoA => Coenzyme A + PA(18:1(11Z)/18:1(11Z)); catalysed by 1-acyl-sn-glycerol-3-phosphate acyltransferase (Agpat1)
4. Transport: PA(18:1(11Z)/18:1(11Z)) [Mitochondrial Outer Membrane] => PA(18:1(11Z)/18:1(11Z)) [Mitochondrial Inner Membrane]
5. Cytidine triphosphate + PA(18:1(11Z)/18:1(11Z)) => Pyrophosphate + CDP-DG(18:1(11Z)/18:1(11Z)); catalysed by Phosphatidate cytidylyltransferase (CdsA-RA); EC 2.7.7.41
6. CDP-DG(18:1(11Z)/18:1(11Z)) + Glycerol 3-phosphate => Cytidine monophosphate + PGP(18:1(11Z)/18:1(11Z)); catalysed by CDP-diacylglycerol--glycerol-3-phosphate 3-phosphatidyltransferase (PL D); EC 2.7.8.5
7. Water + PGP(18:1(11Z)/18:1(11Z)) => Phosphate + PG(18:1(11Z)/18:1(11Z)); catalysed by Phosphatidylglycerophosphatase and protein-tyrosine phosphatase 1 (PTPMT1)
8. CDP-DG(18:1(11Z)/20:4(8Z,11Z,14Z,17Z)) + PG(18:1(11Z)/18:1(11Z)) => Cytidine monophosphate + CL(18:1(11Z)/18:1(11Z)/18:1(11Z)/20:4(8Z,11Z,14Z,17Z)); catalysed by Probable cardiolipin synthase (CMP-forming) (CLS)

## Linked pathways
Glycolysis via Dihydroxyacetone phosphate

## References
PMID 21676256, PMID 22409430, PMID 21985965, PMID 10731132, PMID 12537568, PMID 12537572